Pathway: Fluorobenzoate degradation - Halomonas sp. A40-4
KEGG pathway hspe00364
Organism: Halomonas sp. A40-4 (Prokaryotes > Bacteria > other Gammaproteobacteria > Halomonas)
Genes are placed on KEGG's reference pathway by orthology. The organism may not use every step.
Only part of this genome's gene assignments is listed here.
Class: Metabolism > Xenobiotics biodegradation and metabolism

Reactions:
* 2-Fluorobenzoate => 2-Fluorocyclohexadiene-cis,cis-1,2-diol-1-carboxylate. 2-Fluorobenzoate + NADH + H+ + Oxygen <=> 2-Fluorocyclohexadiene-cis,cis-1,2-diol-1-carboxylate + NAD+ (R08100, EC 1.14.12.10). Catalysed by benzoate/toluate 1,2-dioxygenase subunit beta: benB (IT895_18290).
* 2-Fluorobenzoate => 6-Fluorocyclohexadiene-cis,cis-1,2-diol-1-carboxylate. 2-Fluorobenzoate + NADH + H+ + Oxygen <=> 6-Fluorocyclohexadiene-cis,cis-1,2-diol-1-carboxylate + NAD+ (R08101, EC 1.14.12.10). Catalysed by benzoate/toluate 1,2-dioxygenase subunit beta: benB.
* 3-Fluorocatechol => 2-Fluoro-cis,cis-muconate. 3-Fluorocatechol + Oxygen <=> 2-Fluoro-cis,cis-muconate (R08114, EC 1.13.11.1). Catalysed by catechol 1,2-dioxygenase: catA (IT895_18300).
* 4-Fluorocatechol => 3-Fluoro-cis,cis-muconate. 4-Fluorocatechol + Oxygen <=> 3-Fluoro-cis,cis-muconate (R08115, EC 1.13.11.1). Catalysed by catechol 1,2-dioxygenase: catA.
* 3-Fluorobenzoate => 3-Fluorocyclohexadiene-cis,cis-1,2-diol-1-carboxylate. 3-Fluorobenzoate + NADH + Oxygen + H+ <=> 3-Fluorocyclohexadiene-cis,cis-1,2-diol-1-carboxylate + NAD+ (R08108, EC 1.14.12.10). Catalysed by benzoate/toluate 1,2-dioxygenase subunit beta: benB.
* 3-Fluorobenzoate => 5-Fluorocyclohexadiene-cis,cis-1,2-diol-1-carboxylate. 3-Fluorobenzoate + NADH + H+ + Oxygen <=> 5-Fluorocyclohexadiene-cis,cis-1,2-diol-1-carboxylate + NAD+ (R08109, EC 1.14.12.10). Catalysed by benzoate/toluate 1,2-dioxygenase subunit beta: benB.
* 4-Fluorobenzoate => 4-Fluorocyclohexadiene-cis,cis-1,2-diol-1-carboxylate. 4-Fluorobenzoate + NADH + H+ + Oxygen <=> 4-Fluorocyclohexadiene-cis,cis-1,2-diol-1-carboxylate + NAD+ (R08110, EC 1.14.12.10). Catalysed by benzoate/toluate 1,2-dioxygenase subunit beta: benB.
